Model Exported from COBRA Toolbox (emilpaulitz/PCM): MetaCyc:1,4-dihydroxy-2-naphthoate biosynthesis II (plants)
Organism: an organism or community that the file does not name
10 reactions and 3 genes.

reaction | equation | compartment | EC | gene rule | PMID
4-(2-carboxyphenyl)-4-oxobutanoyl-CoA dehydratase (cyclizing) | 2-Succinylbenzoyl-CoA + 0.44695 prot_standard => H2O, water + 1,4-Dihydroxy-2-naphthoyl-CoA | chloroplast | 4.1.3.36 | - | -
1,4-dihydroxy-2-naphthoyl-CoA hydrolase | H2O, water + 1,4-Dihydroxy-2-naphthoyl-CoA + 0.44695 prot_standard => 4 H+, proton + 1,4-Dihydroxy-2-naphthoate + CoA | chloroplast | 3.1.2.28 | - | -
chorismate hydroxymutase | 2 H+, proton + Chorismate + 2.85024 prot_Q9M9V6 => Isochorismate | chloroplast | 5.4.4.2 | At1g18870 | -
chorismate hydroxymutase (reversible) | Isochorismate + 9.62747 prot_Q9M9V6 => 2 H+, proton + Chorismate | chloroplast | 5.4.4.2 | At1g18870 | -
chorismate hydroxymutase | 2 H+, proton + Chorismate + 2.85887 prot_Q9S7H8 => Isochorismate | chloroplast | 5.4.4.2 | At1g74710 | -
chorismate hydroxymutase (reversible) | Isochorismate + 9.65664 prot_Q9S7H8 => 2 H+, proton + Chorismate | chloroplast | 5.4.4.2 | At1g74710 | -
1,4-dihydroxy-2-naphthoyl-CoA hydrolase (reversible) | 4 H+, proton + 1,4-Dihydroxy-2-naphthoate + CoA + 0.44695 prot_standard => H2O, water + 1,4-Dihydroxy-2-naphthoyl-CoA | chloroplast | 3.1.2.28 | - | -
2-succinyl-5-enolpyruvyl-6-hydroxy-3-cyclohexene-1-carboxylate synthase | alpha-Ketoglutarate, 2-Oxoglutarate + 2 H+, proton + Isochorismate + 1056.57 prot_Q15KI9 => 2-Succinyl-5-enolpyruvyl-6-hydroxy-3-cyclohexene-1-carboxylate + CO2, carbon dioxide | chloroplast | 2.2.1.9 | At1g68890/At1g68900 | -
2-succinyl-6-hydroxy-2,4-cyclohexadiene-1-carboxylate synthase | 2-Succinyl-5-enolpyruvyl-6-hydroxy-3-cyclohexene-1-carboxylate + 0.316337 prot_Q15KI9 => Pyruvate + H+, proton + (1R,6R)-6-Hydroxy-2-succinylcyclohexa-2,4-diene-1-carboxylate | chloroplast | 4.2.99.20 | At1g68890/At1g68900 | -
(1R,6R)-6-hydroxy-2-succinylcyclohexa-2,4-diene-1-carboxylate hydrolyase (2-succinylbenzoate-forming) | (1R,6R)-6-Hydroxy-2-succinylcyclohexa-2,4-diene-1-carboxylate + 0.433019 prot_Q15KI9 => H2O, water + 2-Succinylbenzoate | chloroplast | 4.2.1.113 | At1g68890/At1g68900 | -